ModelinRefCondition_mgdg182_9_12_c (bgoli/cbmpy-dev): Citric Acid Cycle
Organism: an organism or community that the file does not name
7 reactions.
The model file names no subsystems; reactions are grouped by the subsystem or pathway that their identifiers have in BiGG, VMH, KEGG or MetaCyc, so a group may be only a fragment of its pathway.

reaction | equation | compartment | EC | gene rule | PMID
ICDHy: isocitrate dehydrogenase (NADP) | NADP+ + Isocitrate -> CO2 + NADPH + 2-Oxoglutarate | cytosol | - | - | -
OXGDC: 2 oxoglutarate decarboxylase | 2-Oxoglutarate + H+ -> CO2 + Succinic semialdehyde | cytosol | 4.1.1.71 | - | -
SUCD1: Succinate dehydrogenase | Succinate [cytosol] + FAD [cytosol] <-> FADH2 [extracellular space] + Fumarate [cytosol] | several | 1.3.5.1 | - | -
FUM: fumarase | H2O + Fumarate <-> L-Malate | cytosol | 4.2.1.2 | - | -
MDH: malate dehydrogenase | NAD+ + L-Malate <-> H+ + NADH + Oxaloacetate | cytosol | 1.1.1.299, 1.1.1.37 | - | -
CS: citrate synthase | H2O + Acetyl-CoA + Oxaloacetate -> H+ + CoA + Citrate | cytosol | 2.3.3.1, 2.3.3.16, 2.3.3.3 | - | -
SUCOAS: succinyl-CoA synthetase (ADP-forming) | ATP + CoA + Succinate <-> ADP + Phosphate + Succinyl-CoA | cytosol | 6.2.1.5 | - | -